One subsystem of 28127.0 (lanl/friendlyNets), a genome-scale metabolic model of Hoylesella buccalis: 5 reactions and 6 genes.
The model file names no subsystems; reactions are grouped by the subsystem or pathway that their identifiers have in BiGG, VMH, KEGG or MetaCyc, so a group may be only a fragment of its pathway.

1. myo-Inositol:NAD+ 2-oxidoreductase, EC 1.1.1.18
   L-Inositol + NAD ⇌ 2-Inosose + NADH + H+  (cytosol)
   Genes: UEA63421.1 or UEA63420.1

2. dTTP:alpha-D-glucose-1-phosphate thymidylyltransferase, EC 2.7.7.24
   Glucose-1-phosphate + TTP → PPi + dTDPglucose  (cytosol)
   Genes: UEA62748.1

3. dTDPglucose 4,6-hydro-lyase, EC 4.2.1.46
   dTDPglucose → H2O + dTDP-4-oxo-6-deoxy-D-glucose  (cytosol)
   Genes: UEA63188.1

4. dTDP-4-dehydro-6-deoxy-D-glucose 3,5-epimerase, EC 5.1.3.13
   dTDP-4-oxo-6-deoxy-D-glucose ⇌ dTDP-4-oxo-L-rhamnose  (cytosol)
   Genes: UEA62628.1

5. dTDP-6-deoxy-L-mannose:NADP+ 4-oxidoreductase, EC 1.1.1.133
   dTDP-rhamnose + NADP ⇌ NADPH + H+ + dTDP-4-oxo-L-rhamnose  (cytosol)
   Genes: UEA62443.1

Subsystem: Streptomycin biosynthesis